One subsystem of AGORA2 Bifidobacterium breve HPH0326, a genome-scale metabolic model of Bifidobacterium breve HPH0326, version 2.01: 10 reactions and 10 genes.

1. 4-hydroxy-tetrahydrodipicolinate synthase
   L-Aspartate 4-semialdehyde + Pyruvate <=> 4-hydroxy-tetrahydrodipicolinate + H2O + H+  (cytosol)
   Genes: 1203540.3.592.peg

2. 4-hydroxy-tetrahydrodipicolinate reductase
   4-hydroxy-tetrahydrodipicolinate + H+ + NADH <=> H2O + NAD+ + 2,3,4,5-Tetrahydrodipicolinate  (cytosol)
   Genes: 1203540.3.591.peg

3. tetrahydrodipicolinate succinylase, EC 2.3.1.117
   H2O + Succinyl-CoA + 2,3,4,5-Tetrahydrodipicolinate => CoA + N-Succinyl-2-L-amino-6-oxoheptanedioate  (cytosol)
   Genes: 1203540.3.947.peg

4. succinyldiaminopimelate transaminase, EC 2.6.1.17
   2-Oxoglutarate + N-Succinyl-LL-2,6-diaminoheptanedioate <=> L-glutamate + N-Succinyl-2-L-amino-6-oxoheptanedioate  (cytosol)
   Genes: 1203540.3.1165_10.peg

5. N-acetyl-L,L-diaminopimelate deacetylase, EC 3.5.1.47
   H2O + N6-Acetyl-LL-2,6-diaminoheptanedioate <=> LL-2,6-Diaminoheptanedioate + Acetate  (cytosol)
   Genes: 1203540.3.758_17.peg

6. diaminopimelate epimerase, EC 5.1.1.7
   LL-2,6-Diaminoheptanedioate <=> meso-2,6-Diaminoheptanedioate  (cytosol)
   Genes: 6666666.58908.peg.757

7. diaminopimelate decarboxylase, EC 4.1.1.20
   meso-2,6-Diaminoheptanedioate + H+ => CO2 + L-lysine  (cytosol)
   Genes: 1203540.3.831_22.peg

8. dihydrodipicolinate synthase, EC 4.3.3.7
   L-Aspartate 4-semialdehyde + Pyruvate => 2,3-Dihydrodipicolinate + 2 H2O + H+  (cytosol)
   Genes: 6666666.58908.peg.591

9. dihydrodipicolinate reductase (NADPH), EC 1.3.1.26
   2,3-Dihydrodipicolinate + H+ + NADPH => NADP+ + 2,3,4,5-Tetrahydrodipicolinate  (cytosol)
   Genes: 6666666.58908.peg.590

10. succinyl-diaminopimelate desuccinylase, EC 3.5.1.18
   H2O + N-Succinyl-LL-2,6-diaminoheptanedioate => LL-2,6-Diaminoheptanedioate + Succinate  (cytosol)
   Genes: 1203540.3.1245.peg

Subsystem: Lysine metabolism